testModelManipulation (opencobra/cobratoolbox): Arginine and Proline Metabolism
Organism: Escherichia coli str. K-12 substr. MG1655
49 reactions and 34 genes.

1. Carbamoyl-phosphate synthase (glutamine-hydrolysing) (CBPS), EC 6.3.5.5
   2 ATP C10H12N5O13P3 + gln-L + H2O + Bicarbonate => 2 ADP C10H12N5O10P2 + Carbamoyl phosphate + glu-L + 2 H+ + Phosphate  (cytosol)
   Genes: carA and carB

2. Ornithine carbamoyltransferase (OCBT_f), EC 2.1.3.3
   Carbamoyl phosphate + Ornithine => citr-L + H+ + Phosphate  (cytosol)
   Genes: argI or argF

3. Argininosuccinate synthase (ARGSS), EC 6.3.4.5
   asp-L + ATP C10H12N5O13P3 + citr-L => AMP C10H12N5O7P + N(omega)-(L-Arginino)succinate + H+ + Diphosphate  (cytosol)
   Genes: argG

4. Argininosuccinate lyase (ARGSL_f), EC 4.3.2.1
   N(omega)-(L-Arginino)succinate => arg-L + Fumarate  (cytosol)
   Genes: argH

5. Arginine decarboxylase (ARGDC), EC 4.1.1.19
   arg-L + H+ => Agmatine + CO2  (cytosol)
   Genes: speA or adiA

6. Agmatinase (AGMT), EC 3.5.3.11
   Agmatine + H2O => Putrescine + Urea CH4N2O  (cytosol)
   Genes: speB

7. Putrescine Transaminase (PTRCTA), EC 2.6.1.29, 2.6.1.82
   2-Oxoglutarate + Putrescine => 4-Aminobutanal + glu-L  (cytosol)

8. Aminobutyraldehyde dehydrogenase (ABUTD), EC 1.2.1.-, 1.2.1.19, 1.2.1.3
   4-Aminobutanal + H2O + Nicotinamide adenine dinucleotide => 4-Aminobutanoate + 2 H+ + Nicotinamide adenine dinucleotide - reduced  (cytosol)

9. 4-aminobutyrate transaminase (ABTA), EC 2.6.1.19
   4-Aminobutanoate + 2-Oxoglutarate => glu-L + Succinic semialdehyde  (cytosol)
   Genes: gabT or puuE

10. N-acetylglutamate synthase (ACGS), EC 2.3.1.1
   Acetyl-CoA + glu-L => N-Acetyl-L-glutamate + Coenzyme A + H+  (cytosol)
   Genes: argA

11. Acetylglutamate kinase (ACGK), EC 2.7.2.8
   N-Acetyl-L-glutamate + ATP C10H12N5O13P3 => N-Acetyl-L-glutamyl 5-phosphate + ADP C10H12N5O10P2  (cytosol)
   Genes: argB

12. N-acetyl-g-glutamyl-phosphate reductase (AGPR_b), EC 1.2.1.38
   N-Acetyl-L-glutamyl 5-phosphate + H+ + Nicotinamide adenine dinucleotide phosphate - reduced => N-Acetyl-L-glutamate 5-semialdehyde + Nicotinamide adenine dinucleotide phosphate + Phosphate  (cytosol)
   Genes: argC

13. Acetylornithine transaminase (ACOTA_b), EC 2.6.1.11
   N-Acetyl-L-glutamate 5-semialdehyde + glu-L => N2-Acetyl-L-ornithine + 2-Oxoglutarate  (cytosol)
   Genes: argD

14. Acetylornithine deacetylase (ACODA), EC 3.5.1.14, 3.5.1.16
   N2-Acetyl-L-ornithine + H2O => Acetate + Ornithine  (cytosol)
   Genes: argE

15. Ornithine Decarboxylase (ORNDC), EC 4.1.1.17
   H+ + Ornithine => CO2 + Putrescine  (cytosol)
   Genes: speC or speF

16. Spermidine synthase (SPMS), EC 2.5.1.16
   S-Adenosylmethioninamine + Putrescine => 5-Methylthioadenosine + H+ + Spermidine  (cytosol)
   Genes: speE

17. Methylthioadenosine nucleosidase (MTAN), EC 3.2.2.16, 3.2.2.9
   5-Methylthioadenosine + H2O => 5-Methylthio-D-ribose + Adenine  (cytosol)
   Genes: mtn

18. 5-methylthioribose kinase (MTRK), EC 2.7.1.100
   5-Methylthio-D-ribose + ATP C10H12N5O13P3 => 5-Methylthio-5-deoxy-D-ribose 1-phosphate + ADP C10H12N5O10P2 + H+  (cytosol)

19. 5-methylthioribose-1-phosphate isomerase (MTRI_f), EC 5.3.1.23
   5-Methylthio-5-deoxy-D-ribose 1-phosphate => 5-Methylthio-5-deoxy-D-ribulose 1-phosphate  (cytosol)

20. 5-Methylthio-5-deoxy-D-ribulose 1-phosphate dehydratase (MDRPD), EC 4.2.1.109
   5-Methylthio-5-deoxy-D-ribulose 1-phosphate => 2,3-diketo-5-methylthio-1-phosphopentane + H2O  (cytosol)

21. 2,3-diketo-5-methylthio-1-phosphopentane degradation reaction (DKMPPD)
   2,3-diketo-5-methylthio-1-phosphopentane + H2O + O2 => 2-keto-4-methylthiobutyrate + Formate + 2 H+ + Phosphate  (cytosol)

22. 2-keto-4-methylthiobutyrate transamination (UNK3), EC 2.6.1.5, 2.6.1.57
   2-keto-4-methylthiobutyrate + glu-L => 2-Oxoglutarate + met-L  (cytosol)

23. Acetylornithine transaminase (ACOTA_f), EC 2.6.1.11
   N2-Acetyl-L-ornithine + 2-Oxoglutarate => N-Acetyl-L-glutamate 5-semialdehyde + glu-L  (cytosol)
   Genes: argD

24. N-acetyl-g-glutamyl-phosphate reductase (AGPR_f), EC 1.2.1.38
   N-Acetyl-L-glutamate 5-semialdehyde + Nicotinamide adenine dinucleotide phosphate + Phosphate => N-Acetyl-L-glutamyl 5-phosphate + H+ + Nicotinamide adenine dinucleotide phosphate - reduced  (cytosol)
   Genes: argC

25. N-acetylornithine deacetylase (NACODA)
   N-Acetyl-L-glutamate 5-semialdehyde + H2O => Acetate + L-Glutamate 5-semialdehyde  (cytosol)
   Genes: argE

26. L-glutamate 5-semialdehyde dehydratase (spontaneous) (G5SADs)
   L-Glutamate 5-semialdehyde => 1-Pyrroline-5-carboxylate + H2O + H+  (cytosol)

27. 1-pyrroline-5-carboxylate dehydrogenase (P5CD), EC 1.2.1.88, 1.5.1.12
   1-Pyrroline-5-carboxylate + 2 H2O + Nicotinamide adenine dinucleotide => glu-L + H+ + Nicotinamide adenine dinucleotide - reduced  (cytosol)
   Genes: putA

28. Glutamate 5-kinase (GLU5K), EC 2.7.2.11
   ATP C10H12N5O13P3 + glu-L => ADP C10H12N5O10P2 + L-Glutamate 5-phosphate  (cytosol)
   Genes: proB

29. Glutamate-5-semialdehyde dehydrogenase (G5SD), EC 1.2.1.41
   L-Glutamate 5-phosphate + H+ + Nicotinamide adenine dinucleotide phosphate - reduced => L-Glutamate 5-semialdehyde + Nicotinamide adenine dinucleotide phosphate + Phosphate  (cytosol)
   Genes: proA

30. Pyrroline-5-carboxylate reductase (P5CR), EC 1.5.1.2
   1-Pyrroline-5-carboxylate + 2 H+ + Nicotinamide adenine dinucleotide phosphate - reduced => Nicotinamide adenine dinucleotide phosphate + pro-L  (cytosol)
   Genes: proC

31. Proline dehydrogenase (PROD2), EC 1.5.-.-, 1.5.99.8
   Flavin adenine dinucleotide oxidized + pro-L => 1-Pyrroline-5-carboxylate + Flavin adenine dinucleotide reduced + H+  (cytosol)
   Genes: putA

32. Ornithine transaminase (ORNTA), EC 2.6.1.13
   2-Oxoglutarate + Ornithine => L-Glutamate 5-semialdehyde + glu-L  (cytosol)
   Genes: patA

33. Succinylornithine transaminase (SOTA), EC 2.6.1.81
   2-Oxoglutarate + N2-Succinyl-L-ornithine => glu-L + N2-Succinyl-L-glutamate 5-semialdehyde  (cytosol)
   Genes: astB

34. Succinylglutamic semialdehyde dehydrogenase (SGSAD), EC 1.2.1.71
   H2O + Nicotinamide adenine dinucleotide + N2-Succinyl-L-glutamate 5-semialdehyde => 2 H+ + Nicotinamide adenine dinucleotide - reduced + N2-Succinyl-L-glutamate  (cytosol)
   Genes: astD

35. Succinylglutamate desuccinylase (SGDS), EC 3.5.1.96
   H2O + N2-Succinyl-L-glutamate => glu-L + Succinate  (cytosol)
   Genes: astE

36. 2 3 diketo 5 methylthio 1 phosphopentane degradation reaction (DKMPPD2)
   2,3-diketo-5-methylthio-1-phosphopentane + 3 H2O => 2-keto-4-methylthiobutyrate + Formate + 6 H+ + Phosphate  (cytosol)

37. 5-methylthioribose-1-phosphate isomerase (MTRI_b), EC 5.3.1.23
   5-Methylthio-5-deoxy-D-ribulose 1-phosphate => 5-Methylthio-5-deoxy-D-ribose 1-phosphate  (cytosol)

38. Glutathionylspermidine synthetase (GSPMDS), EC 6.3.1.8, 6.3.1.9
   ATP C10H12N5O13P3 + Reduced glutathione + Spermidine => ADP C10H12N5O10P2 + Glutathionylspermidine + H+ + Phosphate  (cytosol)
   Genes: gss

39. Glutathionylspermidine amidase (GSPMDA), EC 3.5.1.-, 3.5.1.78
   Glutathionylspermidine + H2O => Reduced glutathione + Spermidine  (cytosol)
   Genes: gss

40. Spermidine acetyltransferase (SPMDAT1), EC 2.3.1.57
   Acetyl-CoA + Spermidine => N1-Acetylspermidine + Coenzyme A + H+  (cytosol)
   Genes: speG

41. Spermidine acetyltransferase (N8) (SPMDAT2), EC 2.3.1.57, 2.6.1.29
   Acetyl-CoA + Spermidine => Coenzyme A + H+ + N8-Acetylspermidine  (cytosol)
   Genes: speG

42. Succinate-semialdehyde dehydrogenase (NAD) (SSALx), EC 1.2.1.16, 1.2.1.24
   H2O + Nicotinamide adenine dinucleotide + Succinic semialdehyde => 2 H+ + Nicotinamide adenine dinucleotide - reduced + Succinate  (cytosol)

43. Succinate-semialdehyde dehydrogenase (NADP) (SSALy), EC 1.2.1.16, 1.2.1.79
   H2O + Nicotinamide adenine dinucleotide phosphate + Succinic semialdehyde => 2 H+ + Nicotinamide adenine dinucleotide phosphate - reduced + Succinate  (cytosol)
   Genes: gabD

44. Argininosuccinate lyase (ARGSL_b), EC 4.3.2.1
   arg-L + Fumarate => N(omega)-(L-Arginino)succinate  (cytosol)
   Genes: argH

45. Arginine succinyltransferase (AST), EC 2.3.1.109
   arg-L + Succinyl-CoA => Coenzyme A + H+ + N2-Succinyl-L-arginine  (cytosol)
   Genes: astA

46. Succinylarginine dihydrolase (SADH), EC 3.5.3.23
   2 H2O + 2 H+ + N2-Succinyl-L-arginine => CO2 + 2 Ammonium + N2-Succinyl-L-ornithine  (cytosol)
   Genes: astC

47. Ornithine carbamoyltransferase (OCBT_b), EC 2.1.3.3
   citr-L + H+ + Phosphate => Carbamoyl phosphate + Ornithine  (cytosol)
   Genes: argI or argF

48. ADMDCr_f
   S-Adenosyl-L-methionine + H+ => S-Adenosylmethioninamine + CO2  (cytosol)
   Genes: speD

49. ADMDCr_b
   S-Adenosylmethioninamine + CO2 => S-Adenosyl-L-methionine + H+  (cytosol)
   Genes: speD

Genes: gabT, puuE, argB, argA, argE, argD, speD, speB, argC, speA, adiA, argH, argG, astA, carA, carB, proA, proB, gss, mtn, argI, argF, speC, speF, patA, putA, proC, astC, astE, astD, astB, speG, speE, gabD